One subsystem of 2702.467 (emmamglass/bacterialvaginosis_interactions), a genome-scale metabolic model of Gardnerella vaginalis: 10 reactions and 8 genes.
The model file names no subsystems; reactions are grouped by the subsystem or pathway that their identifiers have in BiGG, VMH, KEGG or MetaCyc, so a group may be only a fragment of its pathway.
Identifiers like gvg:HMPREF0421_20594 are KEGG genes, often of other species, which seem to stand in for this genome's matching genes.

reaction | equation | compartment | EC | gene rule | PMID
Rxnbwi-19.X | NAD + ATP ⇌ NADP + ADP + H+ | cytosol | 2.7.1.23 | gvg:HMPREF0421_20594 | -
Atp:Nicotinamide-Nucleotide Adenylyltransferase, Nucleus | Nicotinamide ribonucleotide + ATP ⇌ NAD + PPi | cytosol | 2.7.7.1, 2.7.7.18 | gvg:HMPREF0421_20862 | -
Nicotinamide ribonucleotide phosphohydrolase | H2O + Nicotinamide ribonucleotide ⇌ Phosphate + N-Ribosylnicotinamide | cytosol | 3.1.3.5 | bih:BIP78_1623 | -
N-ribosylnicotinamide ribohydrolase | N-Ribosylnicotinamide + H2O → Nicotinamide + H+ + beta-D-Ribofuranose | cytosol | 3.2.2.-, 3.2.2.1 | gvh:HMPREF9231_1032 or gva:HMPREF0424_0577 | -
Nicotinamide amidohydrolase | H2O + Nicotinamide ⇌ Niacin + NH3 | cytosol | 3.5.1.19, 3.5.1.4 | - | -
Nicotinate Phosphoribosyltransferase | PPi + Nicotinate ribonucleotide ⇌ Niacin + PRPP | cytosol | 2.4.2.11 | aaxa:NCTC10138_01451 | -
Nicotinamide-D-ribonucleotide amidohydrolase | H2O + Nicotinamide ribonucleotide ⇌ NH3 + Nicotinate ribonucleotide | cytosol | 3.5.1.42 | gvg:HMPREF0421_20869 | -
Atp:Nicotinamide-Nucleotide Adenylyltransferase, Nucleus | Nicotinate ribonucleotide + ATP → Deamido-NAD + PPi | cytosol | 2.7.7.1, 2.7.7.18 | gvg:HMPREF0421_20862 | -
Nad(+) Synthase (Glutamine-Hydrolysing) | H2O + ATP + L-Glutamine + Deamido-NAD → NAD + PPi + AMP + L-Glutamate + 2 H+ | cytosol | 6.3.5.1 | gvh:HMPREF9231_0920 | -
Nicotinate D-ribonucleotide phosphohydrolase | H2O + Nicotinate ribonucleotide → Nicotinate D-ribonucleoside + Phosphate | cytosol | 3.1.3.5 | bih:BIP78_1623 | -

Genes: gvg:HMPREF0421_20594, gvg:HMPREF0421_20862, gvh:HMPREF9231_0920, aaxa:NCTC10138_01451, gvh:HMPREF9231_1032, gva:HMPREF0424_0577, bih:BIP78_1623, gvg:HMPREF0421_20869

Subsystem: Nicotinate and nicotinamide metabolism